# Teichoic acid biosynthesis - Tolypothrix sp. PCC 7712
KEGG pathway toz00552
Organism: Tolypothrix sp. PCC 7712 (Prokaryotes > Bacteria > Cyanobacteriota > Tolypothrix)
Genes are placed on KEGG's reference pathway by orthology. The organism may not use every step.
Class: Metabolism > Glycan biosynthesis and metabolism

## Reactions
* di-trans,poly-cis-Undecaprenyl diphosphate => di-trans,poly-cis-Undecaprenyl phosphate. di-trans,poly-cis-Undecaprenyl diphosphate + H2O <=> di-trans,poly-cis-Undecaprenyl phosphate + Orthophosphate (R05627, EC 3.6.1.27). Catalysed by undecaprenyl-diphosphatase: HGR01_13940.
* UDP-N-acetyl-D-glucosamine + di-trans,poly-cis-Undecaprenyl phosphate => N-Acetyl-alpha-D-glucosaminyl-diphospho-ditrans,octacis-undecaprenol. UDP-N-acetyl-D-glucosamine + di-trans,poly-cis-Undecaprenyl phosphate <=> N-Acetyl-alpha-D-glucosaminyl-diphospho-ditrans,octacis-undecaprenol + UMP (R12859, EC 2.7.8.33). Catalysed by UDP-GlcNAc:undecaprenyl-phosphate/decaprenyl-phosphate GlcNAc-1-phosphate transferase: HGR01_07840, HGR01_11315, HGR01_36760.
* N-Acetyl-alpha-D-glucosaminyl-diphospho-ditrans,octacis-undecaprenol + UDP-N-acetyl-D-mannosamine => N-Acetyl-beta-D-mannosaminyl-(1->4)-N-acetyl-alpha-D-glucosaminyl-diphospho-ditrans,octacis-undecaprenol. UDP-N-acetyl-D-mannosamine + N-Acetyl-alpha-D-glucosaminyl-diphospho-ditrans,octacis-undecaprenol <=> N-Acetyl-beta-D-mannosaminyl-(1->4)-N-acetyl-alpha-D-glucosaminyl-diphospho-ditrans,octacis-undecaprenol + UDP (R06129, EC 2.4.1.187). Catalysed by N-acetylglucosaminyldiphosphoundecaprenol N-acetyl-beta-D-mannosaminyltransferase: HGR01_26890, HGR01_32260, HGR01_39870.

## Other genes on the map
* HGR01_10285: LCP family protein [K01005; EC 2.7.8.-]
* HGR01_26845: LCP family protein [K01005; EC 2.7.8.-]
